Arginine and proline metabolism - Geobacillus sp. C56-T3
KEGG pathway gct00330
Organism: Geobacillus sp. C56-T3 (Prokaryotes > Bacteria > Bacilli > Geobacillus)
Genes are placed on KEGG's reference pathway by orthology. The organism may not use every step.
Class: Metabolism > Amino acid metabolism

[Polyamine biosynthesis, arginine => agmatine => putrescine => spermidine (module M00133, complete in this genome)]
1) L-Arginine => Agmatine. L-Arginine <=> Agmatine + CO2 (R00566, EC 4.1.1.19). Catalysed by arginine decarboxylase: GC56T3_2508.
2) Agmatine => Putrescine. Agmatine + H2O <=> Putrescine + Urea (R01157, EC 3.5.3.11). Catalysed by agmatinase: GC56T3_1606, GC56T3_3388.
3) New starting compound: S-Adenosyl-L-methionine => S-Adenosylmethioninamine. S-Adenosyl-L-methionine + H+ <=> S-Adenosylmethioninamine + CO2 (R00178, EC 4.1.1.50). Catalysed by S-adenosylmethionine decarboxylase: GC56T3_0767.
4) S-Adenosylmethioninamine + Putrescine => Spermidine. S-Adenosylmethioninamine + Putrescine <=> 5'-Methylthioadenosine + Spermidine (R01920, EC 2.5.1.16). Catalysed by spermidine synthase: GC56T3_1802, GC56T3_3389.

[Proline metabolism (module M00972, complete in this genome)]
1) L-Ornithine <=> L-Glutamate 5-semialdehyde. L-Ornithine + 2-Oxoglutarate <=> L-Glutamate 5-semialdehyde + L-Glutamate (R00667, EC 2.6.1.13). Catalysed by ornithine--oxo-acid transaminase: GC56T3_0165.
2) L-Glutamate 5-semialdehyde <=> (S)-1-Pyrroline-5-carboxylate. L-Glutamate 5-semialdehyde <=> (S)-1-Pyrroline-5-carboxylate + H2O (R03314). Non-enzymatic.
3) (S)-1-Pyrroline-5-carboxylate <=> L-Proline. L-Proline + NAD+ <=> (S)-1-Pyrroline-5-carboxylate + NADH + H+ (R01248, EC 1.5.1.2). Catalysed by pyrroline-5-carboxylate reductase: GC56T3_1172. Alternatively: L-Proline + NADP+ <=> (S)-1-Pyrroline-5-carboxylate + NADPH + H+ (R01251, EC 1.5.1.2). Catalysed by pyrroline-5-carboxylate reductase: GC56T3_1172.
4) L-Proline => (S)-1-Pyrroline-5-carboxylate. L-Proline + Quinone <=> (S)-1-Pyrroline-5-carboxylate + Hydroquinone (R01253, EC 1.5.5.2). Catalysed by proline dehydrogenase: GC56T3_0493.

[Proline biosynthesis, glutamate => proline (module M00015, complete in this genome)]
1) L-Glutamate => L-Glutamyl 5-phosphate. ATP + L-Glutamate <=> ADP + L-Glutamyl 5-phosphate (R00239, EC 2.7.2.11). Catalysed by glutamate 5-kinase: GC56T3_1481.
2) L-Glutamyl 5-phosphate => L-Glutamate 5-semialdehyde. L-Glutamate 5-semialdehyde + Orthophosphate + NADP+ <=> L-Glutamyl 5-phosphate + NADPH + H+ (R03313, EC 1.2.1.41). Catalysed by glutamate-5-semialdehyde dehydrogenase: GC56T3_1480.
3) L-Glutamate 5-semialdehyde <=> (S)-1-Pyrroline-5-carboxylate. L-Glutamate 5-semialdehyde <=> (S)-1-Pyrroline-5-carboxylate + H2O (R03314). Non-enzymatic.
4) (S)-1-Pyrroline-5-carboxylate <=> L-Proline. Reaction R01251 (GC56T3_1172), as in step 3 of module M00972.

[Further reactions]
- N4-Acetylaminobutanal => 4-Acetamidobutanoate. N4-Acetylaminobutanal + NAD+ + H2O <=> 4-Acetamidobutanoate + NADH + H+ (R05050, EC 1.2.1.3). Catalysed by aldehyde dehydrogenase (NAD+): GC56T3_0175, GC56T3_1491, GC56T3_2046.
- L-Glutamate 5-semialdehyde => L-Glutamate. L-Glutamate 5-semialdehyde + NADP+ + H2O <=> L-Glutamate + NADPH + H+ (R13148, EC 1.2.1.88). Catalysed by 1-pyrroline-5-carboxylate dehydrogenase: GC56T3_0164.
- L-Arginine => L-Ornithine. L-Arginine + H2O <=> L-Ornithine + Urea (R00551, EC 3.5.3.1). Catalysed by arginase: GC56T3_0147.
- N(omega)-Hydroxyarginine => Nitric oxide. 2 N(omega)-Hydroxyarginine + Reduced flavodoxin + 2 Oxygen <=> 2 L-Citrulline + 2 Nitric oxide + Oxidized flavodoxin + 2 H2O (R11713, EC 1.14.14.47). Catalysed by nitric-oxide synthase, bacterial: GC56T3_1838.
- 4-Guanidinobutanamide => 4-Guanidinobutanoate. 4-Guanidinobutanamide + H2O <=> 4-Guanidinobutanoate + Ammonia (R03180, EC 3.5.1.4). Catalysed by amidase: GC56T3_1234.
- L-Arginine => N(omega)-Hydroxyarginine. 2 L-Arginine + 2 Reduced flavodoxin + 2 Oxygen <=> 2 N(omega)-Hydroxyarginine + 2 Oxidized flavodoxin + 2 H2O (R11712, EC 1.14.14.47). Catalysed by nitric-oxide synthase, bacterial: GC56T3_1838.
- 4-Aminobutyraldehyde => 4-Aminobutanoate. 4-Aminobutyraldehyde + NADP+ + H2O <=> 4-Aminobutanoate + NADPH + H+ (R01986, EC 1.2.1.3). Catalysed by aldehyde dehydrogenase (NAD+): GC56T3_0175, GC56T3_1491, GC56T3_2046.
- 4-Aminobutyraldehyde => 4-Aminobutanoate. 4-Aminobutyraldehyde + NAD+ + H2O <=> 4-Aminobutanoate + NADH + H+ (R02549, EC 1.2.1.3). Catalysed by aldehyde dehydrogenase (NAD+): GC56T3_0175, GC56T3_1491, GC56T3_2046.
- L-Glutamate 5-semialdehyde => L-Glutamate. L-Glutamate 5-semialdehyde + NAD+ + H2O <=> L-Glutamate + NADH + H+ (R00245, EC 1.2.1.88). Catalysed by 1-pyrroline-5-carboxylate dehydrogenase: GC56T3_0164.
- (S)-1-Pyrroline-5-carboxylate => L-Glutamate. (S)-1-Pyrroline-5-carboxylate + NAD+ + 2 H2O <=> L-Glutamate + NADH + H+ (R00707, EC 1.2.1.88). Catalysed by 1-pyrroline-5-carboxylate dehydrogenase: GC56T3_0164.
- L-1-Pyrroline-3-hydroxy-5-carboxylate => Hydroxyproline. Hydroxyproline + NAD+ <=> L-1-Pyrroline-3-hydroxy-5-carboxylate + NADH + H+ (R03291, EC 1.5.1.2). Catalysed by pyrroline-5-carboxylate reductase: GC56T3_1172.
- L-1-Pyrroline-3-hydroxy-5-carboxylate => Hydroxyproline. Hydroxyproline + NADP+ <=> L-1-Pyrroline-3-hydroxy-5-carboxylate + NADPH + H+ (R03293, EC 1.5.1.2). Catalysed by pyrroline-5-carboxylate reductase: GC56T3_1172.
- L-4-Hydroxyglutamate semialdehyde => L-erythro-4-Hydroxyglutamate. L-erythro-4-Hydroxyglutamate + NADH + H+ <=> L-4-Hydroxyglutamate semialdehyde + NAD+ + H2O (R05051, EC 1.2.1.88). Catalysed by 1-pyrroline-5-carboxylate dehydrogenase: GC56T3_0164.
- L-erythro-4-Hydroxyglutamate => (4R)-4-Hydroxy-2-oxoglutarate. L-erythro-4-Hydroxyglutamate + 2-Oxoglutarate <=> (4R)-4-Hydroxy-2-oxoglutarate + L-Glutamate (R05052, EC 2.6.1.1). Catalysed by aspartate aminotransferase: GC56T3_1329.
- L-erythro-4-Hydroxyglutamate => (4R)-4-Hydroxy-2-oxoglutarate. D-Aspartate + (4R)-4-Hydroxy-2-oxoglutarate <=> Oxaloacetate + L-erythro-4-Hydroxyglutamate (R05053, EC 2.6.1.21). Catalysed by D-alanine transaminase: GC56T3_2889.
- L-1-Pyrroline-3-hydroxy-5-carboxylate => L-erythro-4-Hydroxyglutamate. L-1-Pyrroline-3-hydroxy-5-carboxylate + NAD+ + 2 H2O <=> L-erythro-4-Hydroxyglutamate + NADH + H+ (R04444, EC 1.2.1.88). Catalysed by 1-pyrroline-5-carboxylate dehydrogenase: GC56T3_0164.
- L-1-Pyrroline-3-hydroxy-5-carboxylate => L-erythro-4-Hydroxyglutamate. L-1-Pyrroline-3-hydroxy-5-carboxylate + NADP+ + 2 H2O <=> L-erythro-4-Hydroxyglutamate + NADPH + H+ (R04445, EC 1.2.1.88). Catalysed by 1-pyrroline-5-carboxylate dehydrogenase: GC56T3_0164.

[Other genes on the map]
- GC56T3_0330: amine oxidase [K03334; EC 1.4.3.2]

[Modules complete in this genome]
- Polyamine biosynthesis, arginine => agmatine => putrescine => spermidine (M00133)
- Proline biosynthesis, glutamate => proline (M00015)
- Proline degradation, proline => glutamate (M00970)
- Proline metabolism (M00972)
